Cofactor and Prosthetic Group Biosynthesis in an organism or community that the file does not name
Subsystem of Bacteroides vulgatus ERR1022358 (petemeng/metagenomics-best-practices), a genome-scale metabolic model of an organism or community that the file does not name. It holds 95 reactions and 66 genes.
The model file names no subsystems; reactions are grouped by the subsystem or pathway that their identifiers have in BiGG, VMH, KEGG or MetaCyc, so a group may be only a fragment of its pathway.

reaction | equation | compartment | EC | gene rule | PMID
ACPS1: acyl-carrier protein synthase | apoprotein + Coenzyme A → acyl carrier protein + proton + adenosine 3,5-bismonophosphate(4-) | cytosol | 2.7.8.7 | - | -
ADCS: 4-amino-4-deoxychorismate synthase | chorismate + L-glutamine → 4-amino-4-deoxychorismate + L-glutamate | cytosol | 2.6.1.85 | ERR1022358.contigs.RAST.CDS.3399 or ERR1022358.contigs.RAST.CDS.3399 or ERR1022358.contigs.RAST.CDS.2334 | -
ADCL: 4-aminobenzoate synthase | 4-amino-4-deoxychorismate → 4-Aminobenzoate + proton + Pyruvate | cytosol | 4.1.3.38 | ERR1022358.contigs.RAST.CDS.2335 | -
DXPS: 1-deoxy-D-xylulose 5-phosphate synthase | Glyceraldehyde 3-phosphate + proton + Pyruvate → Carbon dioxide + 1-deoxy-D-xylulose 5-phosphate | cytosol | 4.1.3.37 | ERR1022358.contigs.RAST.CDS.4041 or ERR1022358.contigs.RAST.CDS.447 | -
THZPSN: thiazole phosphate synthesis | ATP + L-cysteine + 1-deoxy-D-xylulose 5-phosphate + L-tyrosine → 4-Hydroxy-benzyl alcohol + 4-Methyl-5-(2-phosphoethyl)-thiazole + L-alanine + AMP + Carbon dioxide + Water + proton + Diphosphate | cytosol | - | unknown gene and ERR1022358.contigs.RAST.CDS.204 and ERR1022358.contigs.RAST.CDS.202 and ERR1022358.contigs.RAST.CDS.209 and unknown genes | -
TMPPP: thiamine-phosphate diphosphorylase | 2-Methyl-4-amino-5-hydroxymethylpyrimidine diphosphate + 4-Methyl-5-(2-phosphoethyl)-thiazole + proton → Diphosphate + Thiamin monophosphate | cytosol | 2.5.1.3 | ERR1022358.contigs.RAST.CDS.203 | -
TMPK: thiamine-phosphate kinase | ATP + Thiamin monophosphate → ADP + Thiamine diphosphate | cytosol | 2.7.4.16 | ERR1022358.contigs.RAST.CDS.1848 | -
AOXSr: 8-amino-7-oxononanoate synthase | L-alanine + proton + Pimeloyl-CoA ⇌ 8-Amino-7-oxononanoate + Carbon dioxide + Coenzyme A | cytosol | 2.3.1.47 | ERR1022358.contigs.RAST.CDS.1832 or ERR1022358.contigs.RAST.CDS.3915 | -
AMAOTr: adenosylmethionine-8-amino-7-oxononanoate transaminase | 8-Amino-7-oxononanoate + S-Adenosyl-L-methionine ⇌ S-Adenosyl-4-methylthio-2-oxobutanoate + 7,8-Diaminononanoate | cytosol | 2.6.1.62 | ERR1022358.contigs.RAST.CDS.1831 | -
DBTS: dethiobiotin synthase | ATP + Carbon dioxide + 7,8-Diaminononanoate → ADP + Dethiobiotin + 3 proton + hydrogenphosphate | cytosol | 6.3.3.3 | ERR1022358.contigs.RAST.CDS.1835 | -
BTS4: Biotin synthase | S-Adenosyl-L-methionine + Dethiobiotin + Sulfur → Biotin + 5-Deoxyadenosine + proton + L-methionine | cytosol | 2.8.1.6 | ERR1022358.contigs.RAST.CDS.1830 | -
5DOAN: 5-deoxyadenosine nuclosidase | 5-Deoxyadenosine + Water → 5-deoxyribose + Adenine | cytosol | - | - | -
DHFS: dihydrofolate synthase | ATP + Dihydropteroate + L-glutamate → ADP + 7,8-Dihydrofolate + proton + hydrogenphosphate | cytosol | 6.3.2.12 | ERR1022358.contigs.RAST.CDS.2901 and ERR1022358.contigs.RAST.CDS.2901 | -
DHFR: Dihydrofolate Reductase | 7,8-Dihydrofolate + proton + Nicotinamide adenine dinucleotide phosphate - reduced ⇌ Nicotinamide adenine dinucleotide phosphate + 5,6,7,8-Tetrahydrofolate | cytosol | 1.5.1.3 | ERR1022358.contigs.RAST.CDS.2586 | -
GLUTRS: Glutamyl-tRNA synthetase | ATP + L-glutamate + tRNA (Glu) → AMP + L-Glutamyl-tRNA(Glu) + Diphosphate | cytosol | 6.1.1.17 | ERR1022358.contigs.RAST.CDS.934 | -
GLUTRR: glutamyl-tRNA reductase | L-Glutamyl-tRNA(Glu) + proton + Nicotinamide adenine dinucleotide phosphate - reduced → L-Glutamate 1-semialdehyde + Nicotinamide adenine dinucleotide phosphate + tRNA (Glu) | cytosol | 1.2.1.70 | - | -
G1SAT: glutamate-1-semialdehyde aminotransferase | L-Glutamate 1-semialdehyde ⇌ 5-Amino-4-oxopentanoate | cytosol | 5.4.3.8 | - | -
PPBNGS: Porphobilinogen Synthase | 2 5-Amino-4-oxopentanoate → 2 Water + proton + Porphobilinogen | cytosol | 4.2.1.24 | - | -
HMBS: Hydroxymethylbilane Synthase | Water + 4 Porphobilinogen → Hydroxymethylbilane + 4 Ammonium | cytosol | 2.5.1.61, 4.3.1.8 | - | -
UPP3S: Uroporphyrinogen-Iii Synthase | Hydroxymethylbilane → Water + Uroporphyrinogen III | cytosol | 4.2.1.75 | - | -
UPP3MT: uroporphyrinogen methyltransferase | 2 S-Adenosyl-L-methionine + Uroporphyrinogen III → 2 S-Adenosyl-L-homocysteine + dihydrosirohydrochlorin + proton | cytosol | 2.1.1.107 | - | -
SHCHD2: sirohydrochlorin dehydrogenase (NAD) | dihydrosirohydrochlorin + Nicotinamide adenine dinucleotide → proton + Nicotinamide adenine dinucleotide - reduced + sirohydrochlorin | cytosol | 1.3.1.76, 2.1.1.107 | - | -
SHCHF: sirohydrochlorin ferrochelatase | Fe2+ + sirohydrochlorin → 3 proton + Siroheme | cytosol | 2.1.1.107, 1.3.1.76, 4.99.1.4 | ERR1022358.contigs.RAST.CDS.2089 | -
UPPDC1: Uroporphyrinogen Decarboxylase (Uroporphyrinogen Iii) | 4 proton + Uroporphyrinogen III → 4 Carbon dioxide + Coproporphyrinogen III | cytosol | 4.1.1.37 | - | -
CPPPGO2: Oxygen Independent coproporphyrinogen-III oxidase | 2 S-Adenosyl-L-methionine + Coproporphyrinogen III → 2 Carbon dioxide + 2 5-Deoxyadenosine + 2 L-methionine + Protoporphyrinogen IX | cytosol | 1.3.99.22 | - | -
PPPGO3: protoporphyrinogen oxidase (anaerobic) | 3 Fumarate + Protoporphyrinogen IX → Protoporphyrin + 3 Succinate | cytosol | 1.3.3.4 | - | -
OHPBAT: O-Phospho-4-hydroxy-L-threonine:2-oxoglutarate aminotransferase | L-glutamate + 2-Oxo-3-hydroxy-4-phosphobutanoate ⇌ 2-Oxoglutarate + O-Phospho-4-hydroxy-L-threonine | cytosol | 2.6.1.52 | ERR1022358.contigs.RAST.CDS.3601 | -
4HTHRS: 4-Hydroxy-L-threonine synthase | Water + O-Phospho-4-hydroxy-L-threonine → 4-Hydroxy-L-threonine + hydrogenphosphate | cytosol | 4.2.3.1 | ERR1022358.contigs.RAST.CDS.473 | -
GLUCYS: Gamma-Glutamylcysteine Synthetase | ATP + L-cysteine + L-glutamate → ADP + gamma-L-Glutamyl-L-cysteine + proton + hydrogenphosphate | cytosol | 6.3.2.2 | - | -
GTHS: Glutathione Synthetase | ATP + gamma-L-Glutamyl-L-cysteine + Glycine → ADP + Reduced glutathione + proton + hydrogenphosphate | cytosol | 6.3.2.3 | - | -
ADCYRS: adenosylcobyric acid synthase (glutamine-hydrolysing) | Adenosyl cobyrinate diamide + 4 ATP + 4 L-glutamine + 4 Water → adenosyl-cobyric acid + 4 ADP + 4 L-glutamate + 4 proton + 4 hydrogenphosphate | cytosol | 6.3.5.10 | ERR1022358.contigs.RAST.CDS.2095 | -
AMPMS2: 4-amino-2-methyl-5-phosphomethylpyrimidine synthetase | 5-amino-1-(5-phospho-D-ribosyl)imidazole + Water + Nicotinamide adenine dinucleotide → 4-Amino-2-methyl-5-phosphomethylpyrimidine + 2 Formate + 3 proton + Nicotinamide adenine dinucleotide - reduced | cytosol | - | - | -
PMPK: phosphomethylpyrimidine kinase | 4-Amino-2-methyl-5-phosphomethylpyrimidine + ATP → 2-Methyl-4-amino-5-hydroxymethylpyrimidine diphosphate + ADP | cytosol | 2.7.4.7 | ERR1022358.contigs.RAST.CDS.1331 | -
APRAUR: 5-amino-6-(5-phosphoribosylamino)uracil reductase | 5-Amino-6-(5-phosphoribosylamino)uracil + proton + Nicotinamide adenine dinucleotide phosphate - reduced → 5-Amino-6-(5-phosphoribitylamino)uracil + Nicotinamide adenine dinucleotide phosphate | cytosol | 1.1.1.193 | ERR1022358.contigs.RAST.CDS.4446 | -
PMDPHT: pyrimidine phosphatase | 5-Amino-6-(5-phosphoribitylamino)uracil + Water → 4-(1-D-Ribitylamino)-5-aminouracil + hydrogenphosphate | cytosol | 3.1.3.- | - | -
RBFSa: riboflavin synthase | 4-(1-D-Ribitylamino)-5-aminouracil + 3,4-dihydroxy-2-butanone 4-phosphate → 6,7-Dimethyl-8-(1-D-ribityl)lumazine + 2 Water + hydrogenphosphate | cytosol | 2.5.1.9 | ERR1022358.contigs.RAST.CDS.2 | -
RBFSb: riboflavin synthase | 2 6,7-Dimethyl-8-(1-D-ribityl)lumazine → 4-(1-D-Ribitylamino)-5-aminouracil + Riboflavin | cytosol | 2.5.1.9 | ERR1022358.contigs.RAST.CDS.1765 | -
RBFK: Riboflavin Kinase | ATP + Riboflavin → ADP + FMN + proton | cytosol | 2.7.1.26 | ERR1022358.contigs.RAST.CDS.1963 and ERR1022358.contigs.RAST.CDS.1963 | -
FMNAT: FMN Adenylyltransferase | ATP + FMN + proton → Flavin adenine dinucleotide oxidized + Diphosphate | cytosol | 2.7.7.2 | ERR1022358.contigs.RAST.CDS.1963 and ERR1022358.contigs.RAST.CDS.1963 | -
ASP1DC: Aspartate 1-Decarboxylase | L-aspartate + proton → beta-alanine + Carbon dioxide | cytosol | 4.1.1.11, 4.1.1.15 | ERR1022358.contigs.RAST.CDS.872 | -
PANTS: pantothenate synthase | beta-alanine + ATP + (R)-Pantoate → AMP + proton + (R)-Pantothenate + Diphosphate | cytosol | 6.3.2.1 | ERR1022358.contigs.RAST.CDS.873 | -
PNTK: Pantothenate Kinase | ATP + (R)-Pantothenate → D-4-Phosphopantothenate + ADP + proton | cytosol | 2.7.1.33 | ERR1022358.contigs.RAST.CDS.2423 or ERR1022358.contigs.RAST.CDS.1063 | -
ASPO5: L-aspartate oxidase | L-aspartate + Fumarate → proton + Iminoaspartate + Succinate | cytosol | 1.4.3.16 | - | -
QULNS: quinolinate synthase | Dihydroxyacetone phosphate + Iminoaspartate → 2 Water + hydrogenphosphate + quinolinate(2-) | cytosol | 4.1.99.- | ERR1022358.contigs.RAST.CDS.1879 | -
NNDPR: Nicotinate-Nucleotide Diphosphorylase (Carboxylating) | 2 proton + 5-Phospho-alpha-D-ribose 1-diphosphate + quinolinate(2-) → Carbon dioxide + Nicotinate D-ribonucleotide + Diphosphate | cytosol | 2.4.2.19 | ERR1022358.contigs.RAST.CDS.2850 | -
NNDMBRT: Nicotinate-nucleotide dimethylbenzimidazole phosphoribosyltransferase | 5,6-Dimethylbenzimidazole + Nicotinate D-ribonucleotide → N1-(5-Phospho-alpha-D-ribosyl)-5,6-dimethylbenzimidazole + proton + Nicotinate | cytosol | 2.4.2.21 | ERR1022358.contigs.RAST.CDS.736 | -
RZ5PP: alpha-ribazole 5-phosphate phosphatase | N1-(5-Phospho-alpha-D-ribosyl)-5,6-dimethylbenzimidazole + Water → hydrogenphosphate + N1-(alpha-D-ribosyl)-5,6-dimethylbenzimidazole | cytosol | 3.1.3.- | ERR1022358.contigs.RAST.CDS.734 | -
ADOCBLS: Adenosylcobalamin 5-phosphate synthase | Adenosine-GDP-cobinamide + N1-(alpha-D-ribosyl)-5,6-dimethylbenzimidazole → Adenosylcobalamin + GMP + proton | cytosol | 3.1.3.73 | ERR1022358.contigs.RAST.CDS.735 | -
ASPO6: L-aspartate oxidase | L-aspartate + O2 → Hydrogen peroxide + proton + Iminoaspartate | cytosol | 1.4.3.16 | ERR1022358.contigs.RAST.CDS.1447 | -
CBIAT: Cobinamide adenyltransferase | ATP + Cobinamide + proton ⇌ Adenosyl cobinamide + triphosphate(5-) | cytosol | 2.5.1.17 | - | -
ADOCBIK: Adenosyl cobinamide kinase | Adenosyl cobinamide + ATP → Adenosyl cobinamide phosphate + ADP + proton | cytosol | 2.7.1.156 | ERR1022358.contigs.RAST.CDS.737 | -
ACBIPGT: Adenosyl cobinamide phosphate guanyltransferase | Adenosyl cobinamide phosphate + GTP + proton → Adenosine-GDP-cobinamide + Diphosphate | cytosol | 2.7.1.156 | ERR1022358.contigs.RAST.CDS.737 | -
CHRPL: Chorismate pyruvate lyase | chorismate → 4-hydroxybenzoate + Pyruvate | cytosol | 4.1.3.40 | - | -
HBZOPT: Hydroxybenzoate octaprenyltransferase | 4-hydroxybenzoate + all-trans-Octaprenyl diphosphate → 3-Octaprenyl-4-hydroxybenzoate + Diphosphate | cytosol | 2.5.1.39 | - | -
OPHBDC: Octaprenyl-hydroxybenzoate decarboxylase | 3-Octaprenyl-4-hydroxybenzoate + proton → 2-Octaprenylphenol + Carbon dioxide | cytosol | 4.1.1.- | - | -
OPHHX3: 2-Octaprenylphenol hydroxylase (anaerobic) | 2-Octaprenylphenol + 2 ATP + 3 Water + Nicotinamide adenine dinucleotide → 2-Octaprenyl-6-hydroxyphenol + 2 ADP + 3 proton + Nicotinamide adenine dinucleotide - reduced + 2 hydrogenphosphate | cytosol | - | - | -
OHPHM: 2-octaprenyl-6-hydroxyphenol methylase | 2-Octaprenyl-6-hydroxyphenol + S-Adenosyl-L-methionine → 2-Octaprenyl-6-methoxyphenol + S-Adenosyl-L-homocysteine + proton | cytosol | 2.1.1.222, 2.1.1.64 | - | -
OMPHHX3: 2-octaprenyl-6-methoxyphenol hydroxylase (anaerobic) | 2-Octaprenyl-6-methoxyphenol + 2 ATP + 3 Water + Nicotinamide adenine dinucleotide → 2-Octaprenyl-6-methoxy-1,4-benzoquinol + 2 ADP + 3 proton + Nicotinamide adenine dinucleotide - reduced + 2 hydrogenphosphate | cytosol | 1.14.13.- | - | -
OMBZLM: 2-Octaprenyl-6-methoxy-benzoquinol methylase | 2-Octaprenyl-6-methoxy-1,4-benzoquinol + S-Adenosyl-L-methionine → 2-Octaprenyl-3-methyl-6-methoxy- 1,4-benzoquinol + S-Adenosyl-L-homocysteine + proton | cytosol | 2.1.1.201 | - | -
OMMBLHX3: 2-Octaprenyl-3-methyl-6-methoxy-1,4-benzoquinol hydroxylase (anaerobic) | 2-Octaprenyl-3-methyl-6-methoxy- 1,4-benzoquinol + 2 ATP + 3 Water + Nicotinamide adenine dinucleotide → 2-Octaprenyl-3-methyl-5-hydroxy-6-methoxy-1,4-benzoquinol + 2 ADP + 3 proton + Nicotinamide adenine dinucleotide - reduced + 2 hydrogenphosphate | cytosol | 1.14.13.- | - | -
DMQMT: 3-Dimethylubiquinonol 3-methyltransferase | 2-Octaprenyl-3-methyl-5-hydroxy-6-methoxy-1,4-benzoquinol + S-Adenosyl-L-methionine → S-Adenosyl-L-homocysteine + proton + Ubiquinol-8 | cytosol | 2.1.1.64 | - | -
CPC2MT: precorrin-2 C20-methyltransferase | S-Adenosyl-L-methionine + cobalt-precorrin 2 → S-Adenosyl-L-homocysteine + cobalt-precorrin 3 + proton | cytosol | 2.1.1.130 | ERR1022358.contigs.RAST.CDS.428 | -
CPC3MT: precorrin-3B C17-methyltransferase | S-Adenosyl-L-methionine + cobalt-precorrin 3 → S-Adenosyl-L-homocysteine + cobalt-precorrin 4 | cytosol | 2.1.1.131 | ERR1022358.contigs.RAST.CDS.435 | -
DB4PS: 3,4-Dihydroxy-2-butanone-4-phosphate synthase | D-ribulose 5-phosphate(2-) → 3,4-dihydroxy-2-butanone 4-phosphate + Formate + proton | cytosol | 4.1.99.12 | (ERR1022358.contigs.RAST.CDS.3111 or ERR1022358.contigs.RAST.CDS.1726) and ERR1022358.contigs.RAST.CDS.3111 | -
DPCOAK: Dephospho Coenzyme A Kinase | ATP + Dephospho-CoA → ADP + Coenzyme A + proton | cytosol | 2.7.1.24 | ERR1022358.contigs.RAST.CDS.1045 | -
E4PD: Erythrose 4-phosphate dehydrogenase | D-Erythrose 4-phosphate + Water + Nicotinamide adenine dinucleotide ⇌ 4-Phospho-D-erythronate + 2 proton + Nicotinamide adenine dinucleotide - reduced | cytosol | 1.2.1.72 | ERR1022358.contigs.RAST.CDS.4277 | -
PERD: Erythronate 4-phosphate (4per) dehydrogenase | 4-Phospho-D-erythronate + Nicotinamide adenine dinucleotide ⇌ proton + Nicotinamide adenine dinucleotide - reduced + 2-Oxo-3-hydroxy-4-phosphobutanoate | cytosol | 1.1.1.290 | ERR1022358.contigs.RAST.CDS.4302 | -
GTPCI: GTP Cyclohydrolase I | GTP + Water → 7,8-dihydroneopterin 3-triphosphate(4-) + Formate + proton | cytosol | 3.5.4.16 | ERR1022358.contigs.RAST.CDS.1143 | -
GTPDPK: GTP diphosphokinase | ATP + GTP → AMP + Guanosine 3-diphosphate 5-triphosphate + proton | cytosol | 2.7.6.5 | ERR1022358.contigs.RAST.CDS.1812 or ERR1022358.contigs.RAST.CDS.2625 or ERR1022358.contigs.RAST.CDS.1275 | -
HMPK1: hydroxymethylpyrimidine kinase (ATP) | 4-Amino-5-hydroxymethyl-2-methylpyrimidine + ATP → 4-Amino-2-methyl-5-phosphomethylpyrimidine + ADP + proton | cytosol | 2.7.1.49 | ERR1022358.contigs.RAST.CDS.1331 | -
ICHORS: isochorismate synthase | chorismate ⇌ Isochorismate | cytosol | 5.4.99.6 | ERR1022358.contigs.RAST.CDS.2019 or ERR1022358.contigs.RAST.CDS.2019 | -
MEPCT: 2-C-methyl-D-erythritol 4-phosphate cytidylyltransferase | 2-C-methyl-D-erythritol 4-phosphate + CTP + proton → 4-(cytidine 5-diphospho)-2-C-methyl-D-erythritol + Diphosphate | cytosol | 2.7.7.60 | ERR1022358.contigs.RAST.CDS.1151 | -
CDPMEK: 4-(cytidine 5-diphospho)-2-C-methyl-D-erythritol kinase | 4-(cytidine 5-diphospho)-2-C-methyl-D-erythritol + ATP → 2-phospho-4-(cytidine 5-diphospho)-2-C-methyl-D-erythritol + ADP + proton | cytosol | 2.7.1.148 | ERR1022358.contigs.RAST.CDS.3297 | -
MECDPS: 2-C-methyl-D-erythritol 2,4-cyclodiphosphate synthase | 2-phospho-4-(cytidine 5-diphospho)-2-C-methyl-D-erythritol → 2-C-methyl-D-erythritol 2,4-cyclodiphosphate + CMP | cytosol | 4.6.1.12 | ERR1022358.contigs.RAST.CDS.589 | -
MECDPDH2: 2C-methyl-D-erythritol 2,4 cyclodiphosphate dehydratase | 2-C-methyl-D-erythritol 2,4-cyclodiphosphate + Nicotinamide adenine dinucleotide - reduced → 1-hydroxy-2-methyl-2-(E)-butenyl 4-diphosphate + Water + Nicotinamide adenine dinucleotide | cytosol | 1.17.7.1 | ERR1022358.contigs.RAST.CDS.687 | -
DMPPS: 1-hydroxy-2-methyl-2-(E)-butenyl 4-diphosphate reductase (dmpp) | 1-hydroxy-2-methyl-2-(E)-butenyl 4-diphosphate + proton + Nicotinamide adenine dinucleotide - reduced → Dimethylallyl diphosphate + Water + Nicotinamide adenine dinucleotide | cytosol | 1.17.1.2 | ERR1022358.contigs.RAST.CDS.2599 | -
DMATT: Dimethylallyltranstransferase | Dimethylallyl diphosphate + Isopentenyl diphosphate → Geranyl diphosphate + Diphosphate | cytosol | 2.5.1.1 | ERR1022358.contigs.RAST.CDS.2596 and unknown genes | -
GRTT: Geranyltranstransferase | Geranyl diphosphate + Isopentenyl diphosphate → Farnesyl diphosphate + Diphosphate | cytosol | 2.5.1.10 | unknown genes and ERR1022358.contigs.RAST.CDS.2596 and unknown gene | -
UDCPDPS: Undecaprenyl diphosphate synthase | Farnesyl diphosphate + 8 Isopentenyl diphosphate → 8 Diphosphate + Undecaprenyl diphosphate | cytosol | 2.5.1.31 | ERR1022358.contigs.RAST.CDS.3502 or ERR1022358.contigs.RAST.CDS.4444 | -
IPDPS: 1-hydroxy-2-methyl-2-(E)-butenyl 4-diphosphate reductase (ipdp) | 1-hydroxy-2-methyl-2-(E)-butenyl 4-diphosphate + proton + Nicotinamide adenine dinucleotide - reduced → Water + Isopentenyl diphosphate + Nicotinamide adenine dinucleotide | cytosol | 1.17.1.2 | ERR1022358.contigs.RAST.CDS.2599 | -
MOHMT: 3-methyl-2-oxobutanoate hydroxymethyltransferase | 3-methyl-2-oxobutanoate + Water + 5,10-Methylenetetrahydrofolate → 2-Dehydropantoate + 5,6,7,8-Tetrahydrofolate | cytosol | 2.1.2.11 | ERR1022358.contigs.RAST.CDS.1794 | -
NADK: NAD Kinase | ATP + Nicotinamide adenine dinucleotide → ADP + proton + Nicotinamide adenine dinucleotide phosphate | cytosol | 2.7.1.23 | ERR1022358.contigs.RAST.CDS.1157 | -
NADS1: NAD synthase (nh3) | ATP + Deamino-NAD+ + Ammonium → AMP + proton + Nicotinamide adenine dinucleotide + Diphosphate | cytosol | 6.3.1.5, 6.3.5.1 | ERR1022358.contigs.RAST.CDS.2860 | -
PPCDC: Phosphopantothenoylcysteine Decarboxylase | N-((R)-4-Phosphopantothenoyl)-L-cysteine + proton → Carbon dioxide + Pantetheine 4-phosphate | cytosol | 4.1.1.36 | ERR1022358.contigs.RAST.CDS.879 and ERR1022358.contigs.RAST.CDS.879 | -
PPGPPDP: guanosine-3,5-bis(diphosphate) 3-diphosphatase | Water + Guanosine 3,5-bis(diphosphate) → GDP + Diphosphate | cytosol | 3.1.7.2 | ERR1022358.contigs.RAST.CDS.2625 | -
PYDAMK: Pyridoxamine Kinase | ATP + Pyridoxamine → ADP + proton + Pyridoxamine 5-phosphate | cytosol | 2.7.1.35 | ERR1022358.contigs.RAST.CDS.4439 | -
PYDXK: Pyridoxal Kinase | ATP + Pyridoxal → ADP + proton + Pyridoxal 5-phosphate | cytosol | 2.7.1.35 | ERR1022358.contigs.RAST.CDS.4439 | -
PYDXNK: Pyridoxine Kinase | ATP + Pyridoxine → ADP + proton + Pyridoxine 5-phosphate | cytosol | 2.7.1.35 | ERR1022358.contigs.RAST.CDS.4439 | -
PDX5PO2: pyridoxine 5-phosphate oxidase (anaerboic | Nicotinamide adenine dinucleotide + Pyridoxine 5-phosphate → proton + Nicotinamide adenine dinucleotide - reduced + Pyridoxal 5-phosphate | cytosol | 1.4.3.5 | - | -
SUCBZS: O-succinylbenzoate-CoA synthase | 2-Succinyl-6-hydroxy-2,4-cyclohexadiene-1-carboxylate → Water + o-Succinylbenzoate | cytosol | 4.2.1.- | ERR1022358.contigs.RAST.CDS.2016 | -
SUCBZL: o-succinylbenzoate-CoA ligase | ATP + Coenzyme A + o-Succinylbenzoate → AMP + Diphosphate + O-Succinylbenzoyl-CoA | cytosol | 6.2.1.26 | ERR1022358.contigs.RAST.CDS.2015 | -
NPHS: naphthoate synthase | O-Succinylbenzoyl-CoA → Coenzyme A + 1,4-Dihydroxy-2-naphthoate | cytosol | 4.1.3.36 | ERR1022358.contigs.RAST.CDS.2017 | -
DHNAOT: 1,4-dihydroxy-2-naphthoate octaprenyltransferase | 1,4-Dihydroxy-2-naphthoate + all-trans-Octaprenyl diphosphate → 2-Demethylmenaquinone 8 + Carbon dioxide + proton + Diphosphate | cytosol | - | - | -
DHNAOT4: 1,4-dihydroxy-2-naphthoate octaprenyltransferase | 1,4-Dihydroxy-2-naphthoate + proton + all-trans-Octaprenyl diphosphate → 2-Demethylmenaquinol 8 + Carbon dioxide + Diphosphate | cytosol | 2.5.1.74 | - | -
AMMQLT8: S-adenosylmethione:2-demthylmenaquinole methyltransferase (menaquinone 8) | 2-Demethylmenaquinol 8 + S-Adenosyl-L-methionine → S-Adenosyl-L-homocysteine + proton + Menaquinol 8 | cytosol | 2.1.1.163 | - | -